Path2Models BMID000000140563: Purine metabolism
Organism: Kineococcus radiotolerans (strain ATCC BAA-149 / DSM 14245 / SRS30216)
97 reactions and 127 genes.
The model assigns no subsystems; reactions are grouped by the KEGG pathway of their KEGG reaction, so a group may be only a fragment of its pathway. Arrows are two-way because the pipeline did not curate directions.

- pyruvate + ATP ⇌ H(+) + ADP + phosphoenolpyruvate in the intracellular. ATP:pyruvate 2-O-phosphotransferase (EC 2.7.1.40), encoded by Krad_2959 or Krad_3490 or Krad_2434 or MetaCyc_GI4N_3840_MONOMER.
- H(+) + pyruvate + GTP ⇌ H(+) + GDP(2-) + phosphoenolpyruvate in the intracellular. GTP:pyruvate 2-O-phosphotransferase (EC 2.7.1.40), encoded by Krad_2959 or Krad_3490.
- thioredoxin + GDP(2-) ⇌ thioredoxin disulfide + H2O + dGDP in the intracellular. 2'-Deoxyguanosine 5'-diphosphate:oxidized-thioredoxin 2'-oxidoreductase (EC 1.17.4.1), encoded by Krad_0805 or Krad_0806.
- dGDP + ADP ⇌ ATP + dGMP(2-) in the intracellular. ATP:dGMP phosphotransferase (EC 2.7.4.12, 2.7.4.8), encoded by Krad_2992.
- H2O + dGMP(2-) ⇌ 2'-deoxyguanosine + phosphate in the intracellular. 2'-Deoxyguanosine 5'-monophosphate phosphohydrolase (EC 3.1.3.2, 3.1.3.31, 3.1.3.5, 3.1.3.6, 3.6.1.11), encoded by Krad_4541.
- guanine + 2-deoxy-alpha-D-ribose 1-phosphate(2-) ⇌ 2'-deoxyguanosine + phosphate in the intracellular. Deoxyguanosine:orthophosphate ribosyltransferase (EC 2.4.2.1, 2.4.2.4), encoded by Krad_3920.
- H2O + dGTP(3-) ⇌ H(+) + triphosphate(4-) + 2'-deoxyguanosine in the intracellular. dGTP triphosphohydrolase (EC 3.1.5.1), encoded by Krad_3364 or MetaCyc_GI4N_3423_MONOMER.
- H(+) + dGMP(2-) + ADP ⇌ ATP + 2'-deoxyguanosine in the intracellular. ATP:deoxyguanosine 5'-phosphotransferase (EC 2.7.1.113, 2.7.1.74), encoded by Krad_4541.
- H2O + dGTP(3-) ⇌ H(+) + diphosphate(3-) + dGMP(2-) in the intracellular. 2'-Deoxyguanosine 5'-triphosphate diphosphohydrolase (EC 3.5.4.25, 3.6.1.-, 3.6.1.19, 3.6.1.23, 3.6.1.55, 3.6.1.56), encoded by Krad_1070 or Krad_3762.
- H2O + L-glutamine zwitterion + 5-phosphoribosyl diphosphate ⇌ diphosphate(3-) + 5-phosphonato-D-ribosylaminium(1-) + L-glutamate in the intracellular. 5-phosphoribosylamine:diphosphate phospho-alpha-D-ribosyltransferase (glutamate-amidating) (EC 2.4.2.14), encoded by Krad_4041 or MetaCyc_GI4N_2730_MONOMER.
- H2O + 5'-xanthylate(2-) + ATP + L-glutamine zwitterion ⇌ 2 H(+) + diphosphate(3-) + GMP(3-) + AMP + L-glutamate in the intracellular. Xanthosine-5'-phosphate:L-glutamine amido-ligase (AMP-forming) (EC 6.3.4.1, 6.3.5.2), encoded by Krad_0749 or Krad_1011 or MetaCyc_GI4N_1030_MONOMER or MetaCyc_GI4N_1222_MONOMER or MetaCyc_GI4N_1486_MONOMER.
- H2O + ATP + L-glutamine zwitterion + N(2)-formyl-N(1)-(5-phospho-D-ribosyl)glycinamide(2-) ⇌ H(+) + 2-(Formamido)-N1-(5-prime-phosphoribosyl)acetamidine + ADP + L-glutamate + phosphate in the intracellular. 5'-Phosphoribosylformylglycinamide:L-glutamine amido-ligase (ADP-forming) (EC 6.3.5.3), encoded by Krad_4068 or Krad_4069 or Krad_4070 or MetaCyc_GI4N_2701_MONOMER or MetaCyc_GI4N_2702_MONOMER or MetaCyc_GI4N_2703_MONOMER.
- H(+) + ATP + 2-(Formamido)-N1-(5-prime-phosphoribosyl)acetamidine ⇌ H(+) + 5-amino-1-(5-phosphonato-D-ribosyl)imidazol-3-ium + ADP + phosphate in the intracellular. 2-(Formamido)-N1-(5-phosphoribosyl)acetamidine cyclo-ligase (ADP-forming) (EC 6.3.3.1), encoded by Krad_4040 or MetaCyc_GI4N_2731_MONOMER.
- 2 H(+) + 5-carboxylatoamino-1-(5-O-phosphonato-D-ribosyl)imidazole(3-) + ADP + phosphate ⇌ ATP + 5-amino-1-(5-phosphonato-D-ribosyl)imidazol-3-ium + bicarbonate in the intracellular. 5-amino-1-(5-phospho-D-ribosyl)imidazole:carbon-dioxide ligase (ADP-forming) (EC 6.3.4.18), encoded by Krad_3905 or MetaCyc_GI4N_2869_MONOMER.
- 2 H(+) + 5-amino-1-(5-phosphonato-D-ribosyl)imidazole-4-carboxylate ⇌ CO(2) + 5-amino-1-(5-phosphonato-D-ribosyl)imidazol-3-ium in the intracellular. 1-(5-phospho-D-ribosyl)-5-amino-4-imidazolecarboxylate carboxy-lyase (EC 4.1.1.21), encoded by MetaCyc_GI4N_2869_MONOMER or MetaCyc_GI4N_2870_MONOMER.
- 2 H(+) + H2O + allantoate ⇌ CO(2) + NH4(+) + (S)-2-ureidoglycine in the intracellular. allantoate amidinohydrolase (decarboxylating) (EC 3.5.3.9), encoded by Krad_2079.
- 2 H(+) + urea + H2O ⇌ CO(2) + 2 NH4(+) in the intracellular. Urea amidohydrolase (EC 3.5.1.5), encoded by Krad_0834 or Krad_0835 or MetaCyc_GI4N_1401_MONOMER or MetaCyc_GI4N_1400_MONOMER.
- H(+) + 5-hydroxy-2-oxo-4-ureido-2,5-dihydro-1H-imidazole-5-carboxylate ⇌ CO(2) + Allantoin in the intracellular. 2-oxo-4-hydroxy-4-carboxy-5-ureidoimidazoline decarboxylase (EC 4.1.1.-, 4.1.1.n1), encoded by Krad_2069 or MetaCyc_GI4N_155_MONOMER.
- H2O + Allantoin ⇌ H(+) + allantoate in the intracellular. Allantoin amidohydrolase (EC 3.5.2.5), encoded by Krad_2077 or MetaCyc_GI4N_147_MONOMER.
- H2O + allantoate ⇌ urea + (-)-ureidoglycolate in the intracellular. Allantoate amidinohydrolase (EC 3.5.3.4), no gene assigned.
- 2 H(+) + carbamoyl phosphate(2-) + ADP ⇌ CO(2) + NH4(+) + ATP in the intracellular. ATP:carbamate phosphotransferase (EC 2.7.2.2), no gene assigned.
- H(+) + H2O + 2'-deoxyadenosine ⇌ NH4(+) + 2'-deoxyinosine in the intracellular. Deoxyadenosine aminohydrolase (EC 3.5.4.17, 3.5.4.4), encoded by Krad_0670 or Krad_1299 or Krad_2063 or Krad_3935 or Krad_4351 or MetaCyc_GI4N_161_MONOMER or MetaCyc_GI4N_929_MONOMER or MetaCyc_GI4N_1566_MONOMER or MetaCyc_GI4N_2419_MONOMER or MetaCyc_GI4N_2839_MONOMER or MetaCyc_GI4N_3138_MONOMER or MetaCyc_GI4N_3336_MONOMER.
- hypoxanthine + 2-deoxy-alpha-D-ribose 1-phosphate(2-) ⇌ phosphate + 2'-deoxyinosine in the intracellular. Deoxyinosine:orthophosphate ribosyltransferase (EC 2.4.2.1, 2.4.2.4), encoded by Krad_3920.
- H(+) + H2O + adenosine ⇌ NH4(+) + inosine in the intracellular. Adenosine aminohydrolase (EC 3.5.4.4), encoded by Krad_0670 or Krad_1299 or Krad_2063 or Krad_3935 or Krad_4351 or MetaCyc_GI4N_161_MONOMER or MetaCyc_GI4N_929_MONOMER or MetaCyc_GI4N_1566_MONOMER or MetaCyc_GI4N_2419_MONOMER or MetaCyc_GI4N_2839_MONOMER or MetaCyc_GI4N_3138_MONOMER or MetaCyc_GI4N_3336_MONOMER.
- inosine + phosphate ⇌ IMP(2-) + H2O in the intracellular. Inosine 5'-monophosphate phosphohydrolase (EC 3.1.3.1, 3.1.3.31, 3.1.3.5), encoded by Krad_4541 or MetaCyc_GI4N_319_MONOMER or MetaCyc_GI4N_4024_MONOMER.
- H(+) + IMP(2-) + L-aspartate(1-) + GTP ⇌ 2 H(+) + GDP(2-) + N(6)-(1,2-dicarboxylatoethyl)-AMP(4-) + phosphate in the intracellular. IMP:L-aspartate ligase (GDP-forming) (EC 6.3.4.4), encoded by Krad_4119 or MetaCyc_GI4N_2652_MONOMER.
- AMP + fumarate(2-) ⇌ N(6)-(1,2-dicarboxylatoethyl)-AMP(4-) in the intracellular. N6-(1,2-dicarboxyethyl)AMP AMP-lyase (fumarate-forming) (EC 4.3.2.2), encoded by Krad_4296 or MetaCyc_GI4N_2474_MONOMER.
- H(+) + GMP(3-) + ATP ⇌ GDP(2-) + ADP in the intracellular. ATP:GMP phosphotransferase (EC 2.7.4.8), encoded by Krad_2992 or MetaCyc_GI4N_3807_MONOMER.
- A 3'-phosphopolynucleotide + phosphate ⇌ GDP(2-) + A 3'-phosphopolynucleotide in the intracellular. polyribonucleotide:phosphate guanylyltransferase (EC 2.7.7.8), encoded by Krad_1466.
- A 3'-phosphopolynucleotide + phosphate ⇌ A 3'-phosphopolynucleotide + ADP in the intracellular. polyribonucleotide:phosphate adenylyltransferase (EC 2.7.7.8), encoded by Krad_1466.
- ATP + A 3'-phosphopolynucleotide ⇌ diphosphate(3-) + A 3'-phosphopolynucleotide in the intracellular. ATP:polynucleotide adenylyltransferase (EC 2.7.7.19, 2.7.7.48, 2.7.7.6), encoded by Krad_0680 or Krad_0681 or Krad_0715 or Krad_2991.
- A 3'-phosphopolynucleotide + GTP ⇌ diphosphate(3-) + A 3'-phosphopolynucleotide in the intracellular. GTP:RNA guanylyltransferase (DNA-directed) (EC 2.7.7.48, 2.7.7.6), encoded by Krad_0680 or Krad_0681 or Krad_0715 or Krad_2991.
- diphosphate(3-) + DNA ⇌ dATP + DNA in the intracellular. Deoxyadenosine 5'-triphosphate:DNA deoxynucleotidyltransferase (DNA-directed) (EC 2.7.7.7), encoded by Krad_0002 or Krad_0466 or Krad_0490 or Krad_1769 or Krad_2951 or Krad_3187 or Krad_3247 or Krad_3422 or Krad_4272 or Krad_4419 or Krad_4659.
- ATP + dADP ⇌ dATP + ADP in the intracellular. ATP:dADP phosphotransferase (EC 2.7.4.6), encoded by Krad_3490 or Krad_2959 or MetaCyc_GI4N_3296_MONOMER.
- pyruvate + dATP ⇌ H(+) + dADP + phosphoenolpyruvate in the intracellular. dATP:pyruvate 2-O-phosphotransferase (EC 2.7.1.40), encoded by Krad_2959 or Krad_3490.
- thioredoxin + ADP ⇌ thioredoxin disulfide + H2O + dADP in the intracellular. 2'-Deoxyadenosine 5'-diphosphate:oxidized-thioredoxin 2'-oxidoreductase (EC 1.17.4.1), encoded by Krad_0805 or Krad_0806 or MetaCyc_GI4N_1429_MONOMER or MetaCyc_GI4N_1430_MONOMER.
- dADP + ADP ⇌ ATP + dAMP in the intracellular. ATP:dAMP phosphotransferase (EC 2.7.4.11, 2.7.4.3), encoded by Krad_0709.
- H2O + dAMP ⇌ 2'-deoxyadenosine + phosphate in the intracellular. 2'-Deoxyadenosine 5'-monophosphate phosphohydrolase (EC 3.1.3.5), encoded by Krad_4541.
- adenine + 2-deoxy-alpha-D-ribose 1-phosphate(2-) ⇌ 2'-deoxyadenosine + phosphate in the intracellular. Deoxyadenosine:orthophosphate ribosyltransferase (EC 2.4.2.1, 2.4.2.4), encoded by Krad_3920.
- H(+) + dAMP + ADP ⇌ ATP + 2'-deoxyadenosine in the intracellular. ATP:deoxyadenosine 5'-phosphotransferase (EC 2.7.1.74, 2.7.1.76), encoded by Krad_4541.
- pyruvate + dGTP(3-) ⇌ H(+) + dGDP + phosphoenolpyruvate in the intracellular. dGTP:pyruvate 2-O-phosphotransferase (EC 2.7.1.40), encoded by Krad_2959 or Krad_3490.
- H(+) + ATP + dGDP ⇌ dGTP(3-) + ADP in the intracellular. ATP:dGDP phosphotransferase (EC 2.7.4.6), encoded by Krad_3490 or Krad_2959 or MetaCyc_GI4N_3296_MONOMER.
- diphosphate(3-) + DNA ⇌ dGTP(3-) + DNA in the intracellular. Deoxyguanosine 5'-triphosphate:DNA deoxynucleotidyltransferase (DNA-directed) (EC 2.7.7.7), encoded by Krad_0002 or Krad_0466 or Krad_0490 or Krad_1769 or Krad_2951 or Krad_3187 or Krad_3247 or Krad_3422 or Krad_4272 or Krad_4419 or Krad_4659.
- adenine + 5-phosphoribosyl diphosphate ⇌ diphosphate(3-) + AMP in the intracellular. AMP:diphosphate phospho-D-ribosyltransferase (EC 2.4.2.7, 2.4.2.8), encoded by Krad_3049 or MetaCyc_GI4N_3750_MONOMER.
- 2 H(+) + diphosphate(3-) + GMP(3-) + AMP ⇌ NH4(+) + 5'-xanthylate(2-) + ATP in the intracellular. Xanthosine-5'-phosphate:ammonia ligase (AMP-forming) (EC 6.3.4.1, 6.3.5.2), encoded by Krad_0749 or Krad_1011 or MetaCyc_GI4N_1486_MONOMER.
- H(+) + H2O + guanine ⇌ NH4(+) + 9H-xanthine in the intracellular. Guanine aminohydrolase (EC 3.5.4.3), encoded by Krad_2072.
- 9H-xanthine + alpha-D-ribose 1-phosphate(2-) ⇌ xanthosine + phosphate in the intracellular. Xanthosine:orthophosphate ribosyltransferase (EC 2.4.2.-, 2.4.2.1), encoded by Krad_3920.
- H2O + 5'-xanthylate(2-) ⇌ xanthosine + phosphate in the intracellular. Xanthosine 5'-phosphate phosphohydrolase (EC 3.1.3.5), encoded by Krad_4541 or MetaCyc_GI4N_319_MONOMER or MetaCyc_GI4N_4024_MONOMER.
- H2O + xanthosine ⇌ 9H-xanthine + beta-D-ribose in the intracellular. Xanthosine ribohydrolase (EC 3.2.2.1), encoded by Krad_1901.
- H2O + adenosine ⇌ adenine + beta-D-ribose in the intracellular. Adenosine ribohydrolase (EC 3.2.2.1, 3.2.2.7, 3.2.2.8), encoded by Krad_1901 or Krad_3920.
- H2O + inosine ⇌ hypoxanthine + beta-D-ribose in the intracellular. Inosine ribohydrolase (EC 3.2.2.1, 3.2.2.2, 3.2.2.8), encoded by Krad_1901.
- H2O + guanosine ⇌ guanine + beta-D-ribose in the intracellular. Guanosine ribohydrolase (EC 3.2.2.1, 3.2.2.2, 3.2.2.8), encoded by Krad_1901.
- guanine + 5-phosphoribosyl diphosphate ⇌ diphosphate(3-) + GMP(3-) in the intracellular. GMP:diphosphate 5-phospho-alpha-D-ribosyltransferase (EC 2.4.2.22, 2.4.2.7, 2.4.2.8), encoded by Krad_0530 or Krad_3049 or MetaCyc_GI4N_1709_MONOMER.
- guanosine + phosphate ⇌ GMP(3-) + H2O in the intracellular. Guanosine 5'-monophosphate phosphohydrolase (EC 3.1.3.1, 3.1.3.2, 3.1.3.25, 3.1.3.31, 3.1.3.5, 3.1.3.6, 3.6.1.11), encoded by Krad_4541 or MetaCyc_GI4N_319_MONOMER or MetaCyc_GI4N_4024_MONOMER.
- H2O + GTP ⇌ H(+) + diphosphate(3-) + GMP(3-) in the intracellular. GTP diphosphohydrolase (diphosphate-forming) (EC 3.5.4.25, 3.6.1.19, 3.6.1.55, 3.6.1.8, 3.6.1.9), encoded by Krad_1070 or Krad_3762.
- hypoxanthine + 5-phosphoribosyl diphosphate ⇌ diphosphate(3-) + IMP(2-) in the intracellular. IMP:diphosphate phospho-D-ribosyltransferase (EC 2.4.2.8), encoded by Krad_0530 or MetaCyc_GI4N_1709_MONOMER.
- H(+) + NADH(2-) + 5'-xanthylate(2-) ⇌ IMP(2-) + H2O + NAD(+) in the intracellular. IMP:NAD+ oxidoreductase (EC 1.1.1.205), encoded by Krad_0742 or Krad_0743 or Krad_1231 or MetaCyc_GI4N_1492_MONOMER.
- H2O + ITP(3-) ⇌ H(+) + diphosphate(3-) + IMP(2-) in the intracellular. Inosine 5'-triphosphate pyrophosphohydrolase (EC 3.6.1.-, 3.6.1.19, 3.6.1.8), encoded by Krad_1070 or Krad_3762.
- IMP(2-) + H2O ⇌ 5-formamido-1-(5-phospho-D-ribosyl)imidazole-4-carboxamide(2-) in the intracellular. IMP 1,2-hydrolase (decyclizing) (EC 2.1.2.3, 3.5.4.10), encoded by Krad_3995 or MetaCyc_GI4N_2779_MONOMER.
- 10-formyltetrahydrofolate(2-) + 5-amino-1-(5-phospho-D-ribosyl)imidazole-4-carboxamide(2-) ⇌ 5-formamido-1-(5-phospho-D-ribosyl)imidazole-4-carboxamide(2-) + (6S)-5,6,7,8-tetrahydrofolate in the intracellular. 10-Formyltetrahydrofolate:5'-phosphoribosyl-5-amino-4-imidazolecarboxamide formyltransferase (EC 2.1.2.3), encoded by Krad_3995 or Krad_3996 or MetaCyc_GI4N_2779_MONOMER.
- ATP + 5-amino-1-(5-phospho-D-ribosyl)imidazole-4-carboxamide(2-) + formate ⇌ 5-formamido-1-(5-phospho-D-ribosyl)imidazole-4-carboxamide(2-) + ADP + phosphate in the intracellular. 5-formaminoimidazole-4-carboxamide-1-beta-D-ribofuranosyl 5'-monophosphate synthetase (EC 6.3.4.-), encoded by Krad_3995.
- H(+) + N(2)-formyl-N(1)-(5-phospho-D-ribosyl)glycinamide(2-) + (6S)-5,6,7,8-tetrahydrofolate ⇌ 10-formyltetrahydrofolate(2-) + N(1)-(5-phospho-D-ribosyl)glycinamide(1-) in the intracellular. 10-Formyltetrahydrofolate:5'-phosphoribosylglycinamide formyltransferase (EC 2.1.2.2), encoded by Krad_3996 or Krad_3995 or MetaCyc_GI4N_2778_MONOMER.
- H(+) + N(1)-(5-phospho-D-ribosyl)glycinamide(1-) + ADP + phosphate ⇌ glycine + ATP + 5-phosphonato-D-ribosylaminium(1-) in the intracellular. 5-Phospho-D-ribosylamine:glycine ligase (ADP-forming) (EC 6.3.4.13), encoded by Krad_4100 or MetaCyc_GI4N_2671_MONOMER.
- hypoxanthine + D-ribose 5-phosphate ⇌ IMP(2-) + H2O in the intracellular. 5'-Inosinate phosphoribohydrolase (EC 3.2.2.12), encoded by Krad_0530.
- 9H-xanthine + 5-phosphoribosyl diphosphate ⇌ diphosphate(3-) + 5'-xanthylate(2-) in the intracellular. XMP:pyrophosphate phosphoribosyltransferase (EC 2.4.2.22, 2.4.2.8), encoded by Krad_0530.
- H(+) + diphosphate(3-) + 5'-xanthylate(2-) ⇌ XTP(3-) + H2O in the intracellular. XTP pyrophosphohydrolase (EC 3.6.1.-, 3.6.1.19), encoded by Krad_1070 or Krad_3762.
- dITP + H2O ⇌ H(+) + diphosphate(3-) + dIMP in the intracellular. 2'-Deoxyinosine-5'-triphosphate pyrophosphohydrolase (EC 3.6.1.-, 3.6.1.19), encoded by Krad_1070 or Krad_3762.
- 5-phosphoribosyl diphosphate + 5-amino-4-imidazolecarboxyamide ⇌ diphosphate(3-) + 5-amino-1-(5-phospho-D-ribosyl)imidazole-4-carboxamide(2-) in the intracellular. 1-(5'-Phosphoribosyl)-5-amino-4-imidazolecarboxamide:pyrophosphate phosphoribosyltransferase (EC 2.4.2.7), encoded by Krad_3049.
- (2S)-2-[5-amino-1-(5-O-phosphonato-beta-D-ribosyl)imidazole-4-carboxamido]succinate ⇌ 5-amino-1-(5-phospho-D-ribosyl)imidazole-4-carboxamide(2-) + fumarate(2-) in the intracellular. 1-(5'-Phosphoribosyl)-5-amino-4-(N-succinocarboxamide)-imidazole AMP-lyase (EC 4.3.2.2), encoded by Krad_4296 or MetaCyc_GI4N_2474_MONOMER.
- H(+) + ATP + sulfate ⇌ diphosphate(3-) + adenosine 5'-phosphosulfate in the intracellular. ATP:sulfate adenylyltransferase (EC 2.7.7.4), encoded by MetaCyc_GI4N_1550_MONOMER.
- H(+) + 3'-phosphoadenosine-5'-phosphosulfate + ADP ⇌ adenosine 5'-phosphosulfate + ATP in the intracellular. ATP:adenylylsulfate 3'-phosphotransferase (EC 2.7.1.25), encoded by MetaCyc_GI4N_1550_MONOMER.
- H(+) + guanosine 3',5'-bis(diphosphate) + H2O ⇌ diphosphate(3-) + GDP(2-) in the intracellular. guanosine-3',5'-bis(diphosphate) 3'-diphosphohydrolase (EC 3.1.7.2), encoded by MetaCyc_GI4N_3751_MONOMER.
- H(+) + GTP + ADP ⇌ ATP + GDP(2-) in the intracellular. ATP:GDP phosphotransferase (EC 2.7.4.6, 2.7.4.8), encoded by Krad_3490 or Krad_2959 or MetaCyc_GI4N_3296_MONOMER.
- H(+) + H2O + GTP ⇌ H(+) + GDP(2-) + phosphate in the intracellular. GTP phosphohydrolase (EC 3.6.1.15, 3.6.1.3, 3.6.1.5, 3.6.5.-, 3.6.5.1, 3.6.5.2, 3.6.5.3, 3.6.5.4, 3.6.5.5, 3.6.5.6, 3.6.5.n1), encoded by MetaCyc_GI4N_1021_MONOMER or MetaCyc_GI4N_2842_MONOMER or MetaCyc_GI4N_3331_MONOMER.
- H(+) + NADH(2-) + dioxygen + 7,9-dihydro-1H-purine-2,6,8(3H)-trione ⇌ 5-hydroxyisouric acid + H2O + NAD(+) in the intracellular. urate,NADH:oxygen oxidoreductase (5-hydroxyisourate forming) (EC 1.14.13.113), encoded by Krad_2071.
- H2O + dioxygen + 7,9-dihydro-1H-purine-2,6,8(3H)-trione ⇌ 5-hydroxyisouric acid + hydrogen peroxide in the intracellular. Urate:oxygen oxidoreductase (EC 1.7.3.3), encoded by Krad_2071.
- H(+) + 5-hydroxy-2-oxo-4-ureido-2,5-dihydro-1H-imidazole-5-carboxylate ⇌ 5-hydroxyisouric acid + H2O in the intracellular. 5-hydroxyisourate amidohydrolase (EC 3.5.2.17), encoded by Krad_2070 or MetaCyc_GI4N_154_MONOMER.
- H2O + hypoxanthine + NAD(+) ⇌ H(+) + NADH(2-) + 9H-xanthine in the intracellular. hypoxanthine:NAD+ oxidoreductase (EC 1.1.1.204, 1.17.1.4), encoded by MetaCyc_GI4N_149_MONOMER.
- guanine + alpha-D-ribose 1-phosphate(2-) ⇌ guanosine + phosphate in the intracellular. guanosine:phosphate alpha-D-ribosyltransferase (EC 2.4.2.1, 2.4.2.15), encoded by Krad_3920 or MetaCyc_GI4N_2854_MONOMER.
- hypoxanthine + alpha-D-ribose 1-phosphate(2-) ⇌ inosine + phosphate in the intracellular. inosine:phosphate alpha-D-ribosyltransferase (EC 2.4.2.1, 2.4.2.15, 2.4.2.44), encoded by Krad_3920 or MetaCyc_GI4N_2854_MONOMER.
- adenosine + phosphate ⇌ adenine + alpha-D-ribose 1-phosphate(2-) in the intracellular. Adenosine:phosphate alpha-D-ribosyltransferase (EC 2.4.2.1, 2.4.2.28), encoded by Krad_3920 or Krad_1901.
- alpha-D-ribose 1-phosphate(2-) ⇌ D-ribose 5-phosphate in the intracellular. D-Ribose 1,5-phosphomutase (EC 5.4.2.2, 5.4.2.7), encoded by Krad_0143.
- H(+) + AMP + 5-phosphoribosyl diphosphate ⇌ ATP + D-ribose 5-phosphate in the intracellular. ATP:D-ribose-5-phosphate diphosphotransferase (EC 2.7.6.1), encoded by Krad_0165 or Krad_1052 or MetaCyc_GI4N_1180_MONOMER or MetaCyc_GI4N_2082_MONOMER.
- H2O + ADP-D-ribose ⇌ 2 H(+) + AMP + D-ribose 5-phosphate in the intracellular. ADP-ribose ribophosphohydrolase (EC 3.6.1.-, 3.6.1.13, 3.6.1.21, 3.6.1.53), encoded by Krad_3140.
- H(+) + (2S)-2-[5-amino-1-(5-O-phosphonato-beta-D-ribosyl)imidazole-4-carboxamido]succinate + ADP + phosphate ⇌ ATP + L-aspartate(1-) + 5-amino-1-(5-phosphonato-D-ribosyl)imidazole-4-carboxylate in the intracellular. 1-(5-Phosphoribosyl)-5-amino-4-carboxyimidazole:L-aspartate ligase (ADP-forming) (EC 6.3.2.6), encoded by Krad_4099 or MetaCyc_GI4N_2672_MONOMER.
- 5-amino-1-(5-phosphonato-D-ribosyl)imidazole-4-carboxylate ⇌ 5-carboxylatoamino-1-(5-O-phosphonato-D-ribosyl)imidazole(3-) in the intracellular. 5-carboxyamino-1-(5-phospho-D-ribosyl)imidazole carboxymutase (EC 5.4.99.18), encoded by Krad_3904 or MetaCyc_GI4N_2870_MONOMER.
- ATP + ADP ⇌ ATP + ADP in the intracellular. ATP:ADP phosphatransferase (EC 2.4.2.12, 2.7.4.6, 3.6.4.10), encoded by Krad_3490 or Krad_2959.
- AMP + ATP ⇌ 2 ADP in the intracellular. ATP:AMP phosphotransferase (EC 2.7.4.3), encoded by Krad_0709 or MetaCyc_GI4N_1526_MONOMER.
- H(+) + ATP + IDP ⇌ ITP(3-) + ADP in the intracellular. ATP:IDP phosphotransferase (EC 2.7.4.6), encoded by Krad_3490.
- 2 H(+) + guanosine 3',5'-bis(diphosphate) + phosphate ⇌ H(+) + guanosine 3'-diphosphate 5'-triphosphate + H2O in the intracellular. guanosine 3'-diphosphate 5'-triphosphate 5'-phosphohydrolase (EC 3.6.1.11, 3.6.1.40), encoded by Krad_0609 or Krad_1076.
- H(+) + AMP + guanosine 3'-diphosphate 5'-triphosphate ⇌ ATP + GTP in the intracellular. ATP:GTP 3'-diphosphotransferase (EC 2.7.6.5), encoded by Krad_3048 or MetaCyc_GI4N_3751_MONOMER.
- H2O + 2',3'-cyclic GMP ⇌ H(+) + 3'-GMP in the intracellular. 2',3'-Cyclic GMP 3'-nucleotidohydrolase (EC 3.1.4.16), encoded by Krad_4241.
- H2O + 2',3'-cyclic AMP ⇌ H(+) + 3'-AMP in the intracellular. 2',3'-Cyclic AMP 3'-nucleotidohydrolase (EC 3.1.4.16), encoded by Krad_4241.
- dIDP + ATP ⇌ dITP + ADP in the intracellular. ATP:dIDP phosphotransferase (EC 2.7.4.6), encoded by Krad_3490.
- H(+) + AMP + ADP ⇌ adenosine + ATP in the intracellular. ATP:adenosine 5'-phosphotransferase (EC 2.7.1.20, 2.7.1.74), encoded by Krad_4541.
- adenosine + phosphate ⇌ AMP + H2O in the intracellular. Adenosine 5'-monophosphate phosphohydrolase (EC 3.1.3.1, 3.1.3.2, 3.1.3.31, 3.1.3.5, 3.1.3.6, 3.6.1.11, 3.6.1.5, 3.6.1.9), encoded by Krad_4541 or MetaCyc_GI4N_319_MONOMER or MetaCyc_GI4N_4024_MONOMER.
- H2O + ATP ⇌ H(+) + ADP + phosphate in the intracellular. ATP phosphohydrolase (EC 3.6.3.6), encoded by MetaCyc_GI4N_3024_MONOMER or MetaCyc_GI4N_1701_MONOMER or MetaCyc_GI4N_177_MONOMER or MetaCyc_GI4N_416_MONOMER or MetaCyc_GI4N_540_MONOMER or MetaCyc_GI4N_2955_MONOMER or MetaCyc_GI4N_3582_MONOMER or MetaCyc_GI4N_4245_MONOMER.